Lactobacillus taiwanensis strain 114f (Tjmoutinho/Lactobacillus): Glycerophospholipid metabolism
Organism: Lactobacillus taiwanensis
8 reactions and 7 genes.
The model file names no subsystems; reactions are grouped by the subsystem or pathway that their identifiers have in BiGG, VMH, KEGG or MetaCyc, so a group may be only a fragment of its pathway.

- H2O + Glycerophosphocholine => H+ + Glycerol-3-phosphate + Choline in the cytosol. sn-Glycero-3-phosphocholine glycerophosphohydrolase (EC 3.1.4.2, 3.1.4.46), encoded by 508451_._12_._peg_._1828 or 508451_._12_._peg_._349.
- NADP + Glycerol-3-phosphate <=> NADPH + H+ + Glycerone-phosphate in the cytosol. sn-Glycerol-3-phosphate:NADP+ 2-oxidoreductase (EC 1.1.1.94), encoded by 508451_._12_._peg_._1050 or 508451_._12_._peg_._1050.
- NAD + Glycerol-3-phosphate <=> NADH + H+ + Glycerone-phosphate in the cytosol. sn-Glycerol-3-phosphate:NAD+ 2-oxidoreductase (EC 1.1.1.8, 1.1.1.94), encoded by 508451_._12_._peg_._1050 or 508451_._12_._peg_._1050.
- H2O + Glycerophosphoethanolamine <=> H+ + Glycerol-3-phosphate + Aminoethanol in the cytosol. sn-Glycero-3-phosphoethanolamine glycerophosphohydrolase (EC 3.1.4.2, 3.1.4.46), encoded by 508451_._12_._peg_._1828 or 508451_._12_._peg_._349.
- CTP + Glycerol-3-phosphate <=> PPi + CDPglycerol in the cytosol. CTP:sn-glycerol-3-phosphate cytidylyltransferase (EC 2.7.7.39), encoded by 508451_._12_._peg_._111.
- Aminoethanol <=> NH3 + Acetaldehyde in the cytosol. ethanolamine ammonia-lyase (acetaldehyde-forming) (EC 4.3.1.7), encoded by 508451_._12_._peg_._1890.
- ATP + Choline <=> ADP + H+ + Phosphocholine in the cytosol. ATP:choline phosphotransferase (EC 2.7.1.32), encoded by 508451_._12_._peg_._56.
- CTP + Phosphoethanolamine <=> PPi + CDPethanolamine in the cytosol. CTP:ethanolamine-phosphate cytidylyltransferase (EC 2.7.7.14), encoded by 508451_._12_._peg_._972.

Genes: 508451_._12_._peg_._1890, 508451_._12_._peg_._1050, 508451_._12_._peg_._1828, 508451_._12_._peg_._349, 508451_._12_._peg_._972, 508451_._12_._peg_._56, 508451_._12_._peg_._111